A KEGG organism pathway
Organism: Bacillus sp. SB49 (Prokaryotes > Bacteria > Bacilli > Bacillus)
Genes are placed on KEGG's reference pathway by orthology. The organism may not use every step.

Reactions
* D-Ornithine <=> 5-Amino-2-oxopentanoic acid. D-Ornithine + 2-Oxo acid <=> 5-Amino-2-oxopentanoic acid + D-Amino acid (R02459, EC 2.6.1.21). Catalysed by D-alanine transaminase: dat (M662_05250).
* D-Arginine <=> 5-Guanidino-2-oxopentanoate. D-Arginine + 2-Oxo acid <=> 5-Guanidino-2-oxopentanoate + D-Amino acid (R02924, EC 2.6.1.21). Catalysed by D-alanine transaminase: dat.
* L-Alanine <=> D-Alanine (R00401, EC 5.1.1.1). Catalysed by alanine racemase: M662_02165.
* D-Alanine <=> Pyruvate. D-Alanine + 2-Oxoglutarate <=> Pyruvate + D-Glutamate (R01148, EC 2.6.1.21). Catalysed by D-alanine transaminase: dat.
* D-Alanine => D-Alanyl-D-alanine. ATP + 2 D-Alanine <=> ADP + Orthophosphate + D-Alanyl-D-alanine (R01150, EC 6.3.2.4). Catalysed by D-alanine-D-alanine ligase: M662_10460.
* D-Alanine <=> Pyruvate. D-Amino acid + Pyruvate <=> 2-Oxo acid + D-Alanine (R01344, EC 2.6.1.21). Catalysed by D-alanine transaminase: dat.
* L-Aspartate <=> D-Aspartate (R00491, EC 5.1.1.13). Catalysed by aspartate racemase: M662_18540.
* D-Glutamine => D-Glutamate. D-Glutamine + H2O <=> D-Glutamate + Ammonia (R01579, EC 3.5.1.2). Catalysed by glutaminase: glsA (M662_01485), glsA (M662_08475); phosphoribosylformylglycinamidine synthase subunit PurQ / glutaminase: purQ (M662_03130).
* D-Glutamate => UDP-N-acetylmuramoyl-L-alanyl-D-glutamate. ATP + UDP-N-acetylmuramoyl-L-alanine + D-Glutamate <=> ADP + Orthophosphate + UDP-N-acetylmuramoyl-L-alanyl-D-glutamate (R02783, EC 6.3.2.9). Catalysed by UDP-N-acetylmuramoylalanine--D-glutamate ligase: M662_08690.
* N-Acetyl-D-glutamate <=> N-Acetyl-L-glutamate (R13097, EC 5.1.1.25). Catalysed by L-Ala-D/L-Glu epimerase / N-acetyl-D-glutamate racemase: M662_07255.
* L-Glutamate <=> D-Glutamate (R00260, EC 5.1.1.3). Catalysed by glutamate racemase: racE (M662_12910).
* D-Phenylalanine <=> Phenylpyruvate. D-Phenylalanine + 2-Oxoglutarate <=> Phenylpyruvate + D-Glutamate (R01582, EC 2.6.1.21). Catalysed by D-alanine transaminase: dat.
* LL-2,6-Diaminoheptanedioate <=> meso-2,6-Diaminoheptanedioate (R02735, EC 5.1.1.7). Catalysed by diaminopimelate epimerase: M662_06955.
* meso-2,6-Diaminoheptanedioate => L-Lysine. meso-2,6-Diaminoheptanedioate <=> L-Lysine + CO2 (R00451, EC 4.1.1.20). Catalysed by diaminopimelate decarboxylase: lysA (M662_10620).
* D-Lysine => 6-Amino-2-oxohexanoate. D-Lysine + 2-Oxo acid <=> 6-Amino-2-oxohexanoate + D-Amino acid (R02851, EC 2.6.1.21). Catalysed by D-alanine transaminase: dat.

Name of this pathway: D-Amino acid metabolism - Bacillus sp. SB49
KEGG pathway basb00470
Class: Metabolism > Metabolism of other amino acids
